Metabolic pathways - Ursus arctos (brown bear) (part 7 of 14)
KEGG pathway uah01100
Organism: Ursus arctos (brown bear) (Eukaryotes > Animals > Mammals > Carnivora)
Derived from the reference map by orthology, which does not show that the pathway is active here.

Further reactions
  OPC6-CoA <=> trans-2-Enoyl-OPC6-CoA. OPC6-CoA + FAD <=> trans-2-Enoyl-OPC6-CoA + FADH2 (R07892, EC 1.3.3.6). Catalysed by acyl-CoA oxidase: ACOX1, ACOX3.
  3-Oxo-OPC6-CoA <=> OPC4-CoA. OPC4-CoA + Acetyl-CoA <=> CoA + 3-Oxo-OPC6-CoA (R07895, EC 2.3.1.16). Catalysed by acetyl-CoA acyltransferase 1: ACAA1.
  OPC4-CoA <=> trans-2-Enoyl-OPC4-CoA. OPC4-CoA + FAD <=> trans-2-Enoyl-OPC4-CoA + FADH2 (R07896, EC 1.3.3.6). Catalysed by acyl-CoA oxidase: ACOX1, ACOX3.
  3-Oxo-OPC4-CoA <=> (+)-7-Isojasmonic acid CoA. (+)-7-Isojasmonic acid CoA + Acetyl-CoA <=> CoA + 3-Oxo-OPC4-CoA (R07899, EC 2.3.1.16). Catalysed by acetyl-CoA acyltransferase 1: ACAA1.
  Pyruvate <=> Oxaloacetate. ATP + Pyruvate + HCO3- <=> ADP + Orthophosphate + Oxaloacetate (R00344, EC 6.4.1.1). Catalysed by pyruvate carboxylase: PC (113244047).
  Citrate <=> Acetyl-CoA. ATP + Citrate + CoA <=> ADP + Orthophosphate + Acetyl-CoA + Oxaloacetate (R00352, EC 2.3.3.8). Catalysed by ATP citrate (pro-S)-lyase: ACLY (113265439).
  (2S)-Ethylmalonyl-CoA <=> (2R)-Ethylmalonyl-CoA (R09979, EC 5.1.99.1). Catalysed by methylmalonyl-CoA/ethylmalonyl-CoA epimerase: MCEE.
  2-Oxoglutarate <=> L-Glutamate. L-Glutamate + NADP+ + H2O <=> 2-Oxoglutarate + Ammonia + NADPH + H+ (R00248, EC 1.4.1.3). Catalysed by glutamate dehydrogenase (NAD(P)+): GLUD1 (113259253).
  D-Erythrose 4-phosphate + Glycerone phosphate <=> Sedoheptulose 1,7-bisphosphate. Sedoheptulose 1,7-bisphosphate <=> Glycerone phosphate + D-Erythrose 4-phosphate (R01829, EC 4.1.2.13). Catalysed by fructose-bisphosphate aldolase, class I: ALDOB, ALDOA, ALDOC.
  3-Methyl-2-oxobutanoic acid <=> L-Valine. L-Valine + 2-Oxoglutarate <=> 3-Methyl-2-oxobutanoic acid + L-Glutamate (R01214, EC 2.6.1.42). Catalysed by branched-chain amino acid aminotransferase: BCAT2, BCAT1.
  (S)-3-Methyl-2-oxopentanoic acid <=> L-Isoleucine. L-Isoleucine + 2-Oxoglutarate <=> (S)-3-Methyl-2-oxopentanoic acid + L-Glutamate (R02199, EC 2.6.1.42). Catalysed by branched-chain amino acid aminotransferase: BCAT2, BCAT1.
  D-Glycerate <=> 2-Phospho-D-glycerate. D-Glycerate + ATP <=> 2-Phospho-D-glycerate + ADP (R08572, EC 2.7.1.165). Catalysed by glycerate 2-kinase: GLYCTK (113256948).
  L-Glutamate <=> L-Glutamyl-tRNA(Glu). tRNA(Glu) + L-Glutamate + ATP <=> L-Glutamyl-tRNA(Glu) + Diphosphate + AMP (R05578, EC 6.1.1.17). Catalysed by glutamyl-tRNA synthetase: EARS2 (113267575); bifunctional glutamyl/prolyl-tRNA synthetase: EPRS1 (113268726).
  Malonyl-[acp] methyl ester <=> 3-Ketoglutaryl-[acp] methyl ester. Malonyl-[acp] methyl ester + Malonyl-[acyl-carrier protein] <=> 3-Ketoglutaryl-[acp] methyl ester + CO2 + Acyl-carrier protein (R10115, EC 2.3.1.179). Catalysed by 3-oxoacyl-[acyl-carrier-protein] synthase II: OXSM.
  Glutaryl-[acp] methyl ester <=> 3-Ketopimeloyl-[acp] methyl ester. Glutaryl-[acp] methyl ester + Malonyl-[acyl-carrier protein] <=> 3-Ketopimeloyl-[acp] methyl ester + CO2 + Acyl-carrier protein (R10119, EC 2.3.1.179). Catalysed by 3-oxoacyl-[acyl-carrier-protein] synthase II: OXSM.
  Uridine <=> alpha-D-Ribose 1-phosphate. Uridine + Orthophosphate <=> Uracil + alpha-D-Ribose 1-phosphate (R01876, EC 2.4.2.3). Catalysed by uridine phosphorylase: UPP1 (113257622), UPP2 (123000461).
  Riboflavin <=> FMN. ATP + Riboflavin <=> ADP + FMN (R00549, EC 2.7.1.26). Catalysed by riboflavin kinase: RFK (113269838).
  FMN <=> FAD. ATP + FMN <=> Diphosphate + FAD (R00161, EC 2.7.7.2). Catalysed by FAD synthetase: FLAD1 (113245293).
  L-Cystathionine <=> L-Homocysteine. L-Cystathionine + H2O <=> L-Homocysteine + Ammonia + Pyruvate (R01286, EC 4.4.1.13). Catalysed by kynurenine---oxoglutarate transaminase / cysteine-S-conjugate beta-lyase / glutamine---phenylpyruvate transaminase: KYAT3 (113254441), KYAT1 (113266490).
  L-Homocysteine <=> L-Methionine. 5-Methyltetrahydrofolate + L-Homocysteine <=> Tetrahydrofolate + L-Methionine (R00946, EC 2.1.1.13). Catalysed by 5-methyltetrahydrofolate--homocysteine methyltransferase: MTR (113258942).
  Cob(II)yrinate a,c diamide <=> Adenosyl cobyrinate a,c diamide. 2 ATP + 2 Cob(II)yrinate a,c diamide + [Reduced NADPH---hemoprotein reductase] <=> 2 Triphosphate + 2 Adenosyl cobyrinate a,c diamide + [Oxidized NADPH---hemoprotein reductase] (R12184, EC 2.5.1.17). Catalysed by cob(I)alamin adenosyltransferase: MMAB (113267091).
  5-Carboxy-2-pentenoyl-CoA <=> (3S)-3-Hydroxyadipyl-CoA. 5-Carboxy-2-pentenoyl-CoA + H2O <=> (3S)-3-Hydroxyadipyl-CoA (R06942, EC 4.2.1.17). Catalysed by enoyl-CoA hydratase: ECHS1; enoyl-CoA hydratase / 3-hydroxyacyl-CoA dehydrogenase / 3,2-trans-enoyl-CoA isomerase: EHHADH; enoyl-CoA hydratase / long-chain 3-hydroxyacyl-CoA dehydrogenase: HADHA.
  (3S)-3-Hydroxyadipyl-CoA <=> 3-Oxoadipyl-CoA. (3S)-3-Hydroxyadipyl-CoA + NAD+ <=> 3-Oxoadipyl-CoA + NADH + H+ (R06941, EC 1.1.1.35). Catalysed by 3-hydroxyacyl-CoA dehydrogenase: HADH; enoyl-CoA hydratase / 3-hydroxyacyl-CoA dehydrogenase / 3,2-trans-enoyl-CoA isomerase: EHHADH.
  D-Fructose 6-phosphate <=> D-Mannose 6-phosphate. D-Mannose 6-phosphate <=> D-Fructose 6-phosphate (R00772, EC 5.3.1.8). Catalysed by mannose-6-phosphate isomerase: MPI (113240979).
  L-Galactose <=> L-Galactono-1,4-lactone. L-Galactose + NAD+ <=> L-Galactono-1,4-lactone + NADH + H+ (R07675, EC 1.1.1.122). Catalysed by D-threo-aldose 1-dehydrogenase: HSD17B14 (113243331).
  Oxaloacetate <=> L-Aspartate. L-Aspartate + 2-Oxoglutarate <=> Oxaloacetate + L-Glutamate (R00355, EC 2.6.1.1). Catalysed by aspartate aminotransferase, cytoplasmic: GOT1, GOT1L1; aspartate aminotransferase, mitochondrial: GOT2.
  Pyruvate <=> L-Alanine. L-Alanine + 2-Oxoglutarate <=> Pyruvate + L-Glutamate (R00258, EC 2.6.1.2). Catalysed by alanine transaminase: GPT (113247624), GPT2 (113252205).
  L-Glutamate <=> N-Acetyl-L-glutamate. Acetyl-CoA + L-Glutamate <=> CoA + N-Acetyl-L-glutamate (R00259, EC 2.3.1.1). Catalysed by N-acetylglutamate synthase: NAGS (113265368).
  7,8-Dihydroneopterin 3'-triphosphate <=> 6-Carboxy-5,6,7,8-tetrahydropterin. 7,8-Dihydroneopterin 3'-triphosphate + H2O <=> 6-Carboxy-5,6,7,8-tetrahydropterin + Acetaldehyde + Triphosphate (R09959, EC 4.1.2.50). Catalysed by 6-pyruvoyltetrahydropterin/6-carboxytetrahydropterin synthase: PTS.
  Acetate <=> Acetyl-CoA. ATP + Acetate + CoA <=> AMP + Diphosphate + Acetyl-CoA (R00235, EC 6.2.1.1). Catalysed by acetyl-CoA synthetase: ACSS1 (113247933), ACSS2 (113258525).
  L-Gulono-1,4-lactone <=> L-xylo-Hexulonolactone. L-Gulono-1,4-lactone + Oxygen <=> L-xylo-Hexulonolactone + Hydrogen peroxide (R03184, EC 1.1.3.8). Catalysed by L-gulonolactone oxidase: 113270039.
  2-Oxo-3-hydroxy-4-phosphobutanoate <=> O-Phospho-4-hydroxy-L-threonine. O-Phospho-4-hydroxy-L-threonine + 2-Oxoglutarate <=> 2-Oxo-3-hydroxy-4-phosphobutanoate + L-Glutamate (R05085, EC 2.6.1.52). Catalysed by phosphoserine aminotransferase: PSAT1.
  Pyridoxine phosphate <=> Pyridoxal phosphate. Pyridoxine phosphate + Oxygen <=> Hydrogen peroxide + Pyridoxal phosphate (R00278, EC 1.4.3.5). Catalysed by pyridoxamine 5'-phosphate oxidase: PNPO (113265563).
  Thiamin monophosphate <=> Thiamine. Thiamin monophosphate + H2O <=> Thiamine + Orthophosphate (R02135, EC 3.1.3.1, 3.1.3.2). Catalysed by alkaline phosphatase: ALPI, ALPL; low molecular weight phosphotyrosine protein phosphatase: ACP1 (113269181).
  Thiamine <=> Thiamin diphosphate. ATP + Thiamine <=> AMP + Thiamin diphosphate (R00619, EC 2.7.6.2). Catalysed by thiamine pyrophosphokinase: TPK1 (113241444).
  L-Tryptophan <=> Tryptamine. L-Tryptophan <=> Tryptamine + CO2 (R00685, EC 4.1.1.105, 4.1.1.28). Catalysed by aromatic-L-amino-acid/L-tryptophan decarboxylase: DDC.
  2-trans,6-trans-Farnesal <=> Farnesoic acid. 2-trans,6-trans-Farnesal + NAD+ + H2O <=> Farnesoic acid + NADH + H+ (R08146, EC 1.2.1.3). Catalysed by aldehyde dehydrogenase (NAD+): ALDH16A1, ALDH1B1, ALDH2, ALDH3A2.
  L-Threonine <=> 2-Oxobutanoate. L-Threonine <=> 2-Oxobutanoate + Ammonia (R00996, EC 4.3.1.19). Catalysed by L-serine/L-threonine ammonia-lyase: SDS (113266997), SDSL (113266998).
  L-Cystathionine <=> L-Cysteine. L-Cystathionine + H2O <=> L-Cysteine + Ammonia + 2-Oxobutanoate (R01001, EC 4.4.1.1). Catalysed by cystathionine gamma-lyase: CTH (113254538).
  L-Tyrosine <=> Tyramine. L-Tyrosine <=> Tyramine + CO2 (R00736, EC 4.1.1.28). Catalysed by aromatic-L-amino-acid/L-tryptophan decarboxylase: DDC.
  Ammonia <=> L-Glutamine. ATP + L-Glutamate + Ammonia <=> ADP + Orthophosphate + L-Glutamine (R00253, EC 6.3.1.2). Catalysed by glutamine synthetase: GLUL (113262718).
  (2R)-3-Sulfolactate <=> 3-Sulfopyruvate. (2R)-3-Sulfolactate + NAD+ <=> 3-Sulfopyruvate + NADH + H+ (R07136, EC 1.1.1.37). Catalysed by malate dehydrogenase: MDH1; malate dehydrogenase: MDH2.
  N-Acetylornithine <=> L-Ornithine. N-Acetylornithine + H2O <=> Acetate + L-Ornithine (R00669, EC 3.5.1.14). Catalysed by aminoacylase: ACY1 (113256935).
  L-Aspartate <=> beta-Alanine. L-Aspartate <=> beta-Alanine + CO2 (R00489, EC 4.1.1.11, 4.1.1.15). Catalysed by glutamate decarboxylase: GAD2, GAD1, 113253470; sulfinoalanine decarboxylase / aspartate 1-decarboxylase: GADL1 (113253846), CSAD (113257565).
  Acetoacetate <=> (R)-3-Hydroxybutanoate. (R)-3-Hydroxybutanoate + NAD+ <=> Acetoacetate + NADH + H+ (R01361, EC 1.1.1.30). Catalysed by 3-hydroxybutyrate dehydrogenase: BDH1 (113253271).
  Sarcosine <=> Glycine. Sarcosine + H2O + Oxygen <=> Glycine + Formaldehyde + Hydrogen peroxide (R00610, EC 1.5.3.1). Catalysed by sarcosine oxidase / L-pipecolate oxidase: PIPOX (113269058).
  L-Serine <=> Pyruvate. L-Serine <=> Pyruvate + Ammonia (R00220, EC 4.3.1.17, 4.3.1.19). Catalysed by L-serine/L-threonine ammonia-lyase: SDS, SDSL.
  Spermine <=> 3-Aminopropanal. Spermine + Oxygen + H2O <=> Spermidine + 3-Aminopropanal + Hydrogen peroxide (R09076, EC 1.5.3.16). Catalysed by spermine oxidase: SMOX (113258376).
  3-Aminopropanal <=> beta-Alanine. 3-Aminopropanal + NAD+ + H2O <=> beta-Alanine + NADH + H+ (R00904, EC 1.2.1.3, 1.2.1.5). Catalysed by aldehyde dehydrogenase (NAD+): ALDH16A1, ALDH1B1, ALDH2, ALDH3A2; aldehyde dehydrogenase (NAD(P)+): ALDH3B1 (113244008), ALDH3B2 (113244012), ALDH3A1 (113271268); aldehyde dehydrogenase family 9 member A1: ALDH9A1; aldehyde dehydrogenase family 7 member A1: ALDH7A1.
  Caffeine <=> 1,7-Dimethylxanthine. Caffeine + NADPH + Oxygen + H+ <=> 1,7-Dimethylxanthine + NADP+ + Formaldehyde + H2O (R07939, EC 1.14.14.1). Catalysed by cytochrome P450 family 1 subfamily A2: 113240971.
  dTDP-glucose <=> dTDP-4-oxo-6-deoxy-D-glucose. dTDP-glucose <=> dTDP-4-oxo-6-deoxy-D-glucose + H2O (R06513, EC 4.2.1.46). Catalysed by dTDP-glucose 4,6-dehydratase: TGDS (113251466).
  N-Acetyl-alpha-D-galactosamine 1-phosphate <=> UDP-N-acetyl-D-galactosamine. UTP + N-Acetyl-alpha-D-galactosamine 1-phosphate <=> Diphosphate + UDP-N-acetyl-D-galactosamine (R10183, EC 2.7.7.83). Catalysed by UDP-N-acetylglucosamine/UDP-N-acetylgalactosamine diphosphorylase: UAP1L1, UAP1.
  Glycerone <=> Glycerone phosphate. ATP + Glycerone <=> ADP + Glycerone phosphate (R01011, EC 2.7.1.29). Catalysed by triose/dihydroxyacetone kinase / FAD-AMP lyase (cyclizing): TKFC (113246914).
  L-Arginine <=> Agmatine. L-Arginine <=> Agmatine + CO2 (R00566, EC 4.1.1.19). Catalysed by arginine decarboxylase: AZIN2 (113268335).
  (S)-Malate <=> Pyruvate + CO2. (S)-Malate + NADP+ <=> Pyruvate + CO2 + NADPH + H+ (R00216, EC 1.1.1.40). Catalysed by malate dehydrogenase (oxaloacetate-decarboxylating)(NADP+): ME1 (113261331), ME3 (113269404).
  Sulfate <=> Adenylyl sulfate. ATP + Sulfate <=> Diphosphate + Adenylyl sulfate (R00529, EC 2.7.7.4). Catalysed by 3'-phosphoadenosine 5'-phosphosulfate synthase: PAPSS1 (113255537), PAPSS2 (113258979).
  Adenylyl sulfate <=> 3'-Phosphoadenylyl sulfate. ATP + Adenylyl sulfate <=> ADP + 3'-Phosphoadenylyl sulfate (R00509, EC 2.7.1.25). Catalysed by 3'-phosphoadenosine 5'-phosphosulfate synthase: PAPSS1, PAPSS2.
  2,5-Dioxopentanoate <=> 2-Oxoglutarate. 2,5-Dioxopentanoate + NADP+ + H2O <=> 2-Oxoglutarate + NADPH + H+ (R00264, EC 1.2.1.3). Catalysed by aldehyde dehydrogenase (NAD+): ALDH16A1, ALDH1B1, ALDH2, ALDH3A2.
  Phenylpyruvate <=> L-Phenylalanine. L-Phenylalanine + 2-Oxoglutarate <=> Phenylpyruvate + L-Glutamate (R00694, EC 2.6.1.1, 2.6.1.5). Catalysed by tyrosine aminotransferase: TAT; aspartate aminotransferase, cytoplasmic: GOT1, GOT1L1; aspartate aminotransferase, mitochondrial: GOT2.
  L-Glutamate 5-semialdehyde <=> L-Glutamate. L-Glutamate 5-semialdehyde + NADP+ + H2O <=> L-Glutamate + NADPH + H+ (R13148, EC 1.2.1.88). Catalysed by 1-pyrroline-5-carboxylate dehydrogenase: ALDH4A1 (113270436).
  D-Mannose 6-phosphate <=> 3-Deoxy-D-glycero-D-galacto-non-2-ulopyranosonate 9-phosphate. Phosphoenolpyruvate + D-Mannose 6-phosphate + H2O <=> 3-Deoxy-D-glycero-D-galacto-non-2-ulopyranosonate 9-phosphate + Orthophosphate (R11439, EC 2.5.1.132). Catalysed by sialic acid synthase: NANS.
  3-Deoxy-D-glycero-D-galacto-non-2-ulopyranosonate <=> CMP-3-deoxy-D-glycero-D-galacto-non-2-ulopyranosonate. CTP + 3-Deoxy-D-glycero-D-galacto-non-2-ulopyranosonate <=> Diphosphate + CMP-3-deoxy-D-glycero-D-galacto-non-2-ulopyranosonate (R11441, EC 2.7.7.92). Catalysed by N-acylneuraminate/3-deoxy-D-glycero-D-galacto-nononate cytidylyltransferase: CMAS.
  UDP-glucuronate <=> UDP-D-xylose. UDP-glucuronate <=> UDP-D-xylose + CO2 (R01384, EC 4.1.1.35). Catalysed by UDP-glucuronate decarboxylase: UXS1 (113267691).
  N-Acetyl-D-glucosamine <=> N-Acetyl-D-glucosamine 6-phosphate. ATP + N-Acetyl-D-glucosamine <=> ADP + N-Acetyl-D-glucosamine 6-phosphate (R01201, EC 2.7.1.59). Catalysed by N-acetylglucosamine kinase: NAGK (113244162).
  L-Ornithine <=> Putrescine. L-Ornithine <=> Putrescine + CO2 (R00670, EC 4.1.1.17). Catalysed by ornithine decarboxylase: 113268382, ODC1 (113269829).
  Lc3Cer <=> Paragloboside. UDP-D-galactose + Lc3Cer <=> UDP + Paragloboside (R05977, EC 2.4.1.275, 2.4.1.-). Catalysed by beta-1,4-galactosyltransferase 1: B4GALT1; beta-1,4-galactosyltransferase 2: B4GALT2; beta-1,4-galactosyltransferase 3: B4GALT3, 113247273; beta-1,4-galactosyltransferase 4: B4GALT4 (113251830).
  Hexadecanoic acid <=> Palmitoyl-CoA. ATP + Hexadecanoic acid + CoA <=> AMP + Palmitoyl-CoA + Diphosphate (R01280, EC 6.2.1.3). Catalysed by long-chain-fatty-acid---CoA ligase: ACSL4 (113241237), ACSL3 (113250403), ACSL5 (113251936), ACSL6 (113261700), ACSL1 (113262264); long-chain-fatty-acid---CoA ligase: 113242667, 113242668, ACSBG1 (113263796).
  Ubiquinone + NADH + H+ => Ubiquinol + NAD+. Ubiquinone + NADH + H+ + 4 H+ <=> Ubiquinol + NAD+ + 4 H+ (R11945, EC 7.1.1.2). Catalysed by NADH dehydrogenase (ubiquinone) Fe-S protein 1: NDUFS1 (113250544); NADH dehydrogenase (ubiquinone) Fe-S protein 2: NDUFS2 (113246718); NADH dehydrogenase (ubiquinone) Fe-S protein 3: NDUFS3 (113264954); NADH dehydrogenase (ubiquinone) Fe-S protein 7: NDUFS7 (113242730); NADH dehydrogenase (ubiquinone) Fe-S protein 8: NDUFS8 (113244009); NADH dehydrogenase (ubiquinone) flavoprotein 1: NDUFV1 (113244014); NADH dehydrogenase (ubiquinone) flavoprotein 2: NDUFV2 (113253220).
  Ubiquinone + Succinate <=> Ubiquinol + Fumarate (R13223, EC 1.3.5.1). Catalysed by succinate dehydrogenase (ubiquinone) flavoprotein subunit: SDHA; succinate dehydrogenase (ubiquinone) iron-sulfur subunit: SDHB.
  D-Ribose 5-phosphate <=> 5-Phospho-alpha-D-ribose 1-diphosphate. ATP + D-Ribose 5-phosphate <=> AMP + 5-Phospho-alpha-D-ribose 1-diphosphate (R01049, EC 2.7.6.1). Catalysed by ribose-phosphate pyrophosphokinase: PRPS2 (113240731), PRPS1 (113241229), PRPS1L1 (113266377).
  (Glc)3 (GlcNAc)2 (Man)9 (PP-Dol)1 + Protein asparagine <=> Dolichyl diphosphate + (Glc)3 (GlcNAc)2 (Man)9 (Asn)1. Protein asparagine + G00008 <=> Dolichyl diphosphate + G00009 (R05976, EC 2.4.99.18). Catalysed by dolichyl-diphosphooligosaccharide---protein glycosyltransferase subunit 4: OST4 (113270965); dolichyl-diphosphooligosaccharide---protein glycosyltransferase: STT3B (113253844), STT3A (113259904); dolichyl-diphosphooligosaccharide---protein glycosyltransferase subunit 1 (ribophorin I): RPN1 (113257258); dolichyl-diphosphooligosaccharide---protein glycosyltransferase subunit 2 (ribophorin II): RPN2 (113258575); dolichyl-diphosphooligosaccharide---protein glycosyltransferase subunit DAD1/OST2: DAD1 (113246030); dolichyl-diphosphooligosaccharide---protein glycosyltransferase subunit DDOST/WBP1: DDOST (113268561).
  ADP + Orthophosphate <=> ATP + H2O. ATP + H2O <=> ADP + Orthophosphate (R00086, EC 3.6.1.15, 3.6.1.5, 3.6.1.-). Catalysed by adenosinetriphosphatase: ENTPD2 (113248650); apyrase: 113248403, ENTPD8 (113248440), ENTPD1 (113251758), ENTPD3 (113253806); nucleoside-triphosphatase: NTPCR (113259022).
  Malonyl-[acyl-carrier protein] + Hexadecanoyl-[acp] <=> 3-Oxostearoyl-[acp]. Hexadecanoyl-[acp] + Malonyl-[acyl-carrier protein] <=> 3-Oxostearoyl-[acp] + Acyl-carrier protein + CO2 (R07762, EC 2.3.1.179, 2.3.1.199). Catalysed by 3-oxoacyl-[acyl-carrier-protein] synthase II: OXSM; elongation of very long chain fatty acids protein 6: ELOVL6 (113255564).
  Tetradecanoyl-[acp] <=> Tetradecanoic acid. Tetradecanoyl-[acp] + H2O <=> Acyl-carrier protein + Tetradecanoic acid (R08159, EC 3.1.2.14). Catalysed by fatty acid synthase, animal type: FASN.
  Hexadecanoyl-[acp] <=> Hexadecanoic acid. Hexadecanoyl-[acp] + H2O <=> Acyl-carrier protein + Hexadecanoic acid (R01706, EC 2.3.1.85). Catalysed by fatty acid synthase, animal type: FASN.
  Hexadecanoic acid <=> Palmitoyl-CoA. Palmitoyl-CoA + H2O <=> CoA + Hexadecanoic acid (R01274, EC 3.1.2.2, 3.1.2.22). Catalysed by acyl-coenzyme A thioesterase 1/2/4: 113249573, 113250106, 113270361, 130544777, 130544778; palmitoyl-protein thioesterase: PPT2 (113243752), PPT1 (113268238); acyl-coenzyme A thioesterase 7: ACOT7 (113270572).
  Palmitoyl-CoA + Retinol <=> CoA + Retinyl palmitate (R02367, EC 2.3.1.76). Catalysed by diacylglycerol O-acyltransferase 1: DGAT1; diacylglycerol O-acyltransferase 2-like protein 4: AWAT2 (113245600).
  Links Retinyl palmitate and Hexadecanoic acid + Retinol. Retinyl palmitate + H2O <=> Retinol + Hexadecanoic acid (R02368, EC 3.1.1.-). Catalysed by patatin-like phospholipase domain-containing protein 4: 113240758, PNPLA4 (130541805).
  Retinol <=> Retinal. Retinol + NAD+ <=> Retinal + NADH + H+ (R02124, EC 1.1.1.1, 1.1.1.105). Catalysed by S-(hydroxymethyl)glutathione dehydrogenase / alcohol dehydrogenase: ADH5 (113263121); retinol dehydrogenase / 3alpha-hydroxysteroid dehydrogenase: DHRS9; retinol dehydrogenase 16: SDR9C7 (113256401); 17beta-estradiol 17-dehydrogenase / all-trans-retinol dehydrogenase (NAD+) / 3alpha(17beta)-hydroxysteroid dehydrogenase (NAD+): HSD17B6; alcohol dehydrogenase 1/7: 113263118; alcohol dehydrogenase 6: ADH6 (113263119); alcohol dehydrogenase 4: ADH4 (113263120); all-trans-retinol dehydrogenase (NAD+): SDR16C5 (113268084); dehydrogenase/reductase SDR family member 7C: DHRS7C (113271204).
  Retinal <=> beta-Carotene. beta-Carotene + Oxygen <=> 2 Retinal (R00032, EC 1.13.11.63). Catalysed by beta-carotene 15,15'-dioxygenase: BCO1 (113252529).
  Retinal <=> Retinoate. Retinal + NAD+ + H2O <=> Retinoate + NADH + H+ (R02123, EC 1.2.1.36). Catalysed by retinal dehydrogenase: ALDH1A3 (113263632), ALDH1A2 (113269676), 113269854, 125282684, ALDH1A1 (130542350).
  Retinoate <=> all-trans-4-Hydroxyretinoic acid. Retinoate + [Reduced NADPH---hemoprotein reductase] + Oxygen <=> all-trans-4-Hydroxyretinoic acid + [Oxidized NADPH---hemoprotein reductase] + H2O (R08392, EC 1.14.14.1, 1.14.14.-). Catalysed by cytochrome P450 family 1 subfamily A1: 113240972; cytochrome P450 family 1 subfamily A2: 113240971; cytochrome P450 family 2 subfamily A: 113243250, 113243251, 125283310, 125283320, 125283322; cytochrome P450 family 2 subfamily B: 113243545, 113243547; cytochrome P450 family 2 subfamily C: 113243099, 113251748, 125282749; cytochrome P450 family 2 subfamily S1: 113243544; cytochrome P450 family 2 subfamily W1: 113247722; cytochrome P450 family 3 subfamily A: 113249444, 113249757, 113267901, 113267902; cytochrome P450 family 26 subfamily A: 113243079; cytochrome P450 family 26 subfamily B: 113244073; cytochrome P450 family 26 subfamily C: 113243078.
  Retinal <=> Retinoate. Retinal + Oxygen + H2O <=> Retinoate + Hydrogen peroxide (R02125, EC 1.2.3.1). Catalysed by aldehyde oxidase: 113250605, AOX1 (113250606), 113250607.
  Links Retinol and Retinyl ester. Acyl-CoA + Retinol <=> CoA + Retinyl ester (R02366, EC 2.3.1.76). Catalysed by diacylglycerol O-acyltransferase 1: DGAT1; diacylglycerol O-acyltransferase 2-like protein 4: AWAT2.
  Links Retinyl ester and 11-cis-Retinol. Retinyl ester + H2O <=> 11-cis-Retinol + Fatty acid (R08388, EC 3.1.1.64). Catalysed by retinoid isomerohydrolase / lutein isomerase: RPE65 (113254543).
  11-cis-Retinol <=> 11-cis-Retinyl palmitate. Palmitoyl-CoA + 11-cis-Retinol <=> CoA + 11-cis-Retinyl palmitate (R08381, EC 2.3.1.76). Catalysed by diacylglycerol O-acyltransferase 1: DGAT1.
  11-cis-Retinol <=> 11-cis-Retinyl palmitate. Palmitoylphosphatidylcholine + 11-cis-Retinol <=> 11-cis-Retinyl palmitate + 2-Acyl-sn-glycero-3-phosphocholine (R08389, EC 2.3.1.135). Catalysed by phosphatidylcholine-retinol O-acyltransferase: LRAT (113255775).
  Retinol <=> Retinal. Retinol + NADP+ <=> Retinal + NADPH + H+ (R08379, EC 1.1.1.300, 1.1.1.-). Catalysed by short-chain dehydrogenase/reductase 3: DHRS3 (113270489); dehydrogenase/reductase SDR family member 4: 113246025; retinol dehydrogenase 8: RDH8 (113242646); retinol dehydrogenase 10: RDH10 (113253048); retinol dehydrogenase 11: RDH11 (113248305); retinol dehydrogenase 12: RDH12 (113248293); retinol dehydrogenase 13: RDH13 (113247404).
  Links Retinol and Retinyl ester. Phosphatidylcholine + Retinol <=> 2-Acyl-sn-glycero-3-phosphocholine + Retinyl ester (R08387, EC 2.3.1.135). Catalysed by phosphatidylcholine-retinol O-acyltransferase: LRAT.
  CoA <=> Acyl-carrier protein. CoA + Apo-[acyl-carrier protein] <=> Adenosine 3',5'-bisphosphate + Acyl-carrier protein (R01625, EC 2.7.8.-). Catalysed by 4'-phosphopantetheinyl transferase: AASDHPPT (113260116).
  Pantetheine 4'-phosphate <=> Dephospho-CoA. Dephospho-CoA + H2O <=> Pantetheine 4'-phosphate + AMP (R03036, EC 3.6.1.9). Catalysed by ectonucleotide pyrophosphatase/phosphodiesterase family member 1/3: ENPP3 (113259449), ENPP1 (113259450).
  Acetyl-CoA <=> Malonyl-CoA. Malonyl-CoA <=> Acetyl-CoA + CO2 (R00233, EC 4.1.1.9). Catalysed by malonyl-CoA decarboxylase: MLYCD (113252546).
  Malonyl-CoA <=> Very-long-chain 3-oxoacyl-CoA. Very-long-chain acyl-CoA + Malonyl-CoA <=> Very-long-chain 3-oxoacyl-CoA + CO2 + CoA (R10825, EC 2.3.1.199). Catalysed by elongation of very long chain fatty acids protein 6: ELOVL6; elongation of very long chain fatty acids protein 2: ELOVL2 (113264241); elongation of very long chain fatty acids protein 5: ELOVL5 (113261178); elongation of very long chain fatty acids protein 1: ELOVL1 (113254789); elongation of very long chain fatty acids protein 3: ELOVL3 (113251865); elongation of very long chain fatty acids protein 4: ELOVL4 (113261082); elongation of very long chain fatty acids protein 7: ELOVL7 (113255309).
  Acetoacetyl-CoA <=> Acetoacetate. Succinyl-CoA + Acetoacetate <=> Succinate + Acetoacetyl-CoA (R00410, EC 2.8.3.5). Catalysed by 3-oxoacid CoA-transferase: OXCT1 (113260937), OXCT2 (125283081).
  Acetoacetyl-CoA <=> Acetoacetate. ATP + Acetoacetate + CoA <=> AMP + Diphosphate + Acetoacetyl-CoA (R01357, EC 6.2.1.16). Catalysed by acetoacetyl-CoA synthetase: AACS (113266870).
  Cholesterol <=> Cholesterol sulfate. Cholesterol + Sulfate <=> Cholesterol sulfate + H2O (R08941, EC 3.1.6.2). Catalysed by steryl-sulfatase: 113240763, 130543292.
  Cholesterol <=> Cholesterol sulfate. Cholesterol + 3'-Phosphoadenylyl sulfate <=> Cholesterol sulfate + Adenosine 3',5'-bisphosphate (R08977, EC 2.8.2.2). Catalysed by alcohol sulfotransferase: SULT2B1 (113243345).
  3alpha,7alpha-Dihydroxy-5beta-cholestane <=> 3alpha,7alpha,12alpha-Trihydroxy-5beta-cholestane. 3alpha,7alpha-Dihydroxy-5beta-cholestane + [Reduced NADPH---hemoprotein reductase] + Oxygen <=> 3alpha,7alpha,12alpha-Trihydroxy-5beta-cholestane + [Oxidized NADPH---hemoprotein reductase] + H2O (R07204, EC 1.14.14.139). Catalysed by sterol 12-alpha-hydroxylase: 113253657.
  Chenodeoxycholoyl-CoA <=> Chenodeoxycholate. Chenodeoxycholoyl-CoA + AMP + Diphosphate <=> Chenodeoxycholate + CoA + ATP (R08743, EC 6.2.1.7). Catalysed by solute carrier family 27 (fatty acid transporter), member 5: SLC27A5.
  Episterol <=> 5,7,24(28)-Ergostatrienol. Episterol + 2 Ferrocytochrome b5 + Oxygen + 2 H+ <=> 5,7,24(28)-Ergostatrienol + 2 Ferricytochrome b5 + 2 H2O (R07505). Catalysed by Delta7-sterol 5-desaturase: SC5D.
  24-Methylenecholesterol <=> 24-epi-Campesterol. 24-Methylenecholesterol + NADPH + H+ <=> 24-epi-Campesterol + NADP+ (R11096, EC 1.3.1.-). Catalysed by Delta24-sterol reductase: DHCR24.
  beta-Alanine <=> beta-Alanyl-L-lysine. ATP + L-Lysine + beta-Alanine <=> ADP + Orthophosphate + beta-Alanyl-L-lysine (R00910, EC 6.3.2.11). Catalysed by carnosine synthase: CARNS1 (113244030).
  beta-Alanine <=> Carnosine. ATP + L-Histidine + beta-Alanine <=> ADP + Orthophosphate + Carnosine (R01164, EC 6.3.2.11). Catalysed by carnosine synthase: CARNS1.
  Carnosine <=> beta-Alanyl-N(pi)-methyl-L-histidine. S-Adenosyl-L-methionine + Carnosine <=> S-Adenosyl-L-homocysteine + beta-Alanyl-N(pi)-methyl-L-histidine (R02144, EC 2.1.1.22). Catalysed by carnosine N-methyltransferase: CARNMT1 (113269844).
  beta-Alanine <=> Carnosine. Carnosine + H2O <=> beta-Alanine + L-Histidine (R01166, EC 3.4.13.18, 3.4.13.20). Catalysed by beta-Ala-His dipeptidase: CNDP1 (113253529); cytosolic nonspecific dipeptidase: CNDP2 (113253527).
  beta-Alanine + N(pi)-Methyl-L-histidine <=> beta-Alanyl-N(pi)-methyl-L-histidine. ATP + N(pi)-Methyl-L-histidine + beta-Alanine <=> ADP + Orthophosphate + beta-Alanyl-N(pi)-methyl-L-histidine (R03286, EC 6.3.2.11). Catalysed by carnosine synthase: CARNS1.
  beta-Alanine + N(pi)-Methyl-L-histidine <=> beta-Alanyl-N(pi)-methyl-L-histidine. beta-Alanyl-N(pi)-methyl-L-histidine + H2O <=> beta-Alanine + N(pi)-Methyl-L-histidine (R03288, EC 3.4.13.20). Catalysed by beta-Ala-His dipeptidase: CNDP1.
  3-Oxopropanoate <=> beta-Alanine. beta-Alanine + 2-Oxoglutarate <=> 3-Oxopropanoate + L-Glutamate (R00908, EC 2.6.1.19). Catalysed by 4-aminobutyrate aminotransferase / (S)-3-amino-2-methylpropionate transaminase: ABAT.
  Propanoyl-CoA <=> (S)-Methylmalonyl-CoA. (S)-Methylmalonyl-CoA <=> Propanoyl-CoA + CO2 (R00923, EC 4.1.1.-). Catalysed by ethylmalonyl-CoA/methylmalonyl-CoA decarboxylase: ECHDC1 (113259426).
  Methylmalonate <=> (R)-Methylmalonyl-CoA. Methylmalonate + CoA + ATP <=> (R)-Methylmalonyl-CoA + AMP + Diphosphate (R03383, EC 6.2.1.-). Catalysed by malonyl-CoA/methylmalonyl-CoA synthetase: ACSF3 (113252139).
  Propanoyl-CoA <=> 2-Methylacetoacetyl-CoA. Propanoyl-CoA + Acetyl-CoA <=> CoA + 2-Methylacetoacetyl-CoA (R00927, EC 2.3.1.16). Catalysed by acetyl-CoA acyltransferase 2: ACAA2; acetyl-CoA acyltransferase: HADHB; acetyl-CoA acyltransferase 1: ACAA1.
  Propanoyl-CoA <=> Enzyme N6-(S-propyldihydrolipoyl)lysine. Propanoyl-CoA + Enzyme N6-(dihydrolipoyl)lysine <=> CoA + Enzyme N6-(S-propyldihydrolipoyl)lysine (R10998, EC 2.3.1.168). Catalysed by 2-oxoisovalerate dehydrogenase E2 component (dihydrolipoyl transacylase): DBT.
  2,5-Dichloro-4-oxohex-2-enedioate <=> 2,5-Dichloro-carboxymethylenebut-2-en-4-olide. 2,5-Dichloro-carboxymethylenebut-2-en-4-olide + H2O <=> 2,5-Dichloro-4-oxohex-2-enedioate (R06835, EC 3.1.1.45). Catalysed by carboxymethylenebutenolidase: CMBL (113260816).
  L-Glutamate <=> L-Glutamine. L-Glutamine + H2O <=> L-Glutamate + Ammonia (R00256, EC 3.5.1.2, 6.3.5.5). Catalysed by glutaminase: GLS (113250653), GLS2 (113256415); carbamoyl-phosphate synthase / aspartate carbamoyltransferase / dihydroorotase: CAD.
  2-Oxoglutaramate <=> 2-Oxoglutarate. 2-Oxoglutaramate + H2O <=> 2-Oxoglutarate + Ammonia (R00269, EC 3.5.1.3). Catalysed by omega-amidase: NIT2 (113250540).
  L-Glutamate <=> (S)-1-Pyrroline-5-carboxylate. (S)-1-Pyrroline-5-carboxylate + NAD+ + 2 H2O <=> L-Glutamate + NADH + H+ (R00707, EC 1.2.1.88). Catalysed by 1-pyrroline-5-carboxylate dehydrogenase: ALDH4A1.
  2-Oxoglutarate <=> L-Glutamate. L-Glutamate + NAD+ + H2O <=> 2-Oxoglutarate + Ammonia + NADH + H+ (R00243, EC 1.4.1.3). Catalysed by glutamate dehydrogenase (NAD(P)+): GLUD1.
